A KEGG organism pathway
Organism: Vibrio vulnificus YJ016 (Prokaryotes > Bacteria > other Gammaproteobacteria > Vibrio)
Genes are placed on KEGG's reference pathway by orthology. The organism may not use every step.

## Reactions
- L-Tyrosine => L-Tyrosyl-tRNA(Tyr). ATP + L-Tyrosine + tRNA(Tyr) <=> AMP + Diphosphate + L-Tyrosyl-tRNA(Tyr) (R02918, EC 6.1.1.1). Catalysed by tyrosyl-tRNA synthetase: VVA1349, VV2723.
- L-Alanine => L-Alanyl-tRNA. ATP + L-Alanine + tRNA(Ala) <=> AMP + Diphosphate + L-Alanyl-tRNA (R03038, EC 6.1.1.7). Catalysed by alanyl-tRNA synthetase: VV2803, VV0771.
- L-Arginine => L-Arginyl-tRNA(Arg). ATP + L-Arginine + tRNA(Arg) <=> AMP + Diphosphate + L-Arginyl-tRNA(Arg) (R03646, EC 6.1.1.19). Catalysed by arginyl-tRNA synthetase: VV1044.
- L-Asparagine => L-Asparaginyl-tRNA(Asn). ATP + L-Asparagine + tRNA(Asn) <=> AMP + Diphosphate + L-Asparaginyl-tRNA(Asn) (R03648, EC 6.1.1.22). Catalysed by asparaginyl-tRNA synthetase: VV2090.
- L-Cysteine => L-Cysteinyl-tRNA(Cys). ATP + L-Cysteine + tRNA(Cys) <=> AMP + Diphosphate + L-Cysteinyl-tRNA(Cys) (R03650, EC 6.1.1.16). Catalysed by cysteinyl-tRNA synthetase: VV1362.
- L-Glutamine => Glutaminyl-tRNA. ATP + L-Glutamine + tRNA(Gln) <=> AMP + Diphosphate + Glutaminyl-tRNA (R03652, EC 6.1.1.18). Catalysed by glutaminyl-tRNA synthetase: VV1013.
- Glycine => Glycyl-tRNA(Gly). ATP + Glycine + tRNA(Gly) <=> AMP + Diphosphate + Glycyl-tRNA(Gly) (R03654, EC 6.1.1.14). Catalysed by glycyl-tRNA synthetase alpha chain: VV0021; glycyl-tRNA synthetase beta chain: VV0020.
- L-Histidine => L-Histidyl-tRNA(His). ATP + L-Histidine + tRNA(His) <=> AMP + Diphosphate + L-Histidyl-tRNA(His) (R03655, EC 6.1.1.21). Catalysed by histidyl-tRNA synthetase: VV0767.
- L-Isoleucine => L-Isoleucyl-tRNA(Ile). ATP + L-Isoleucine + tRNA(Ile) <=> AMP + Diphosphate + L-Isoleucyl-tRNA(Ile) (R03656, EC 6.1.1.5). Catalysed by isoleucyl-tRNA synthetase: VV0687.
- L-Leucine => L-Leucyl-tRNA. ATP + L-Leucine + tRNA(Leu) <=> AMP + Diphosphate + L-Leucyl-tRNA (R03657, EC 6.1.1.4). Catalysed by leucyl-tRNA synthetase: VV0911.
- L-Lysine => L-Lysyl-tRNA. ATP + L-Lysine + tRNA(Lys) <=> AMP + Diphosphate + L-Lysyl-tRNA (R03658, EC 6.1.1.6). Catalysed by lysyl-tRNA synthetase, class II: VV0669.
- L-Methionine => L-Methionyl-tRNA. ATP + L-Methionine + tRNA(Met) <=> AMP + Diphosphate + L-Methionyl-tRNA (R03659, EC 6.1.1.10). Catalysed by methionyl-tRNA synthetase: VV1259.
- L-Methionyl-tRNA + 10-Formyltetrahydrofolate <=> Tetrahydrofolate + N-Formylmethionyl-tRNA (R03940, EC 2.1.2.9). Catalysed by methionyl-tRNA formyltransferase: VV3226.
- L-Phenylalanine => L-Phenylalanyl-tRNA(Phe). ATP + L-Phenylalanine + tRNA(Phe) <=> AMP + Diphosphate + L-Phenylalanyl-tRNA(Phe) (R03660, EC 6.1.1.20). Catalysed by phenylalanyl-tRNA synthetase alpha chain: VV1971; phenylalanyl-tRNA synthetase beta chain: VV1970.
- L-Proline => L-Prolyl-tRNA(Pro). ATP + L-Proline + tRNA(Pro) <=> AMP + Diphosphate + L-Prolyl-tRNA(Pro) (R03661, EC 6.1.1.15). Catalysed by prolyl-tRNA synthetase: VV2572.
- L-Serine => L-Seryl-tRNA(Ser). ATP + L-Serine + tRNA(Ser) <=> AMP + Diphosphate + L-Seryl-tRNA(Ser) (R03662, EC 6.1.1.11). Catalysed by seryl-tRNA synthetase: VV1325.
- L-Threonine => L-Threonyl-tRNA(Thr). ATP + L-Threonine + tRNA(Thr) <=> AMP + Diphosphate + L-Threonyl-tRNA(Thr) (R03663, EC 6.1.1.3). Catalysed by threonyl-tRNA synthetase: VV1945.
- L-Tryptophan => L-Tryptophanyl-tRNA(Trp). ATP + L-Tryptophan + tRNA(Trp) <=> AMP + Diphosphate + L-Tryptophanyl-tRNA(Trp) (R03664, EC 6.1.1.2). Catalysed by tryptophanyl-tRNA synthetase: VV3058.
- L-Valine => L-Valyl-tRNA(Val). ATP + L-Valine + tRNA(Val) <=> AMP + Diphosphate + L-Valyl-tRNA(Val) (R03665, EC 6.1.1.9). Catalysed by valyl-tRNA synthetase: VV2910.
- L-Aspartate => L-Aspartyl-tRNA(Asp). tRNA(Asp) + L-Aspartate + ATP <=> L-Aspartyl-tRNA(Asp) + Diphosphate + AMP (R05577, EC 6.1.1.12). Catalysed by aspartyl-tRNA synthetase: VV2288.
- L-Glutamate => L-Glutamyl-tRNA(Glu). tRNA(Glu) + L-Glutamate + ATP <=> L-Glutamyl-tRNA(Glu) + Diphosphate + AMP (R05578, EC 6.1.1.17). Catalysed by glutamyl-tRNA synthetase: VV0949.
- L-Serine => L-Seryl-tRNA(Sec). ATP + L-Serine + tRNA(Sec) <=> AMP + Diphosphate + L-Seryl-tRNA(Sec) (R08218, EC 6.1.1.11). Catalysed by seryl-tRNA synthetase: VV1325.

## Other genes on the map
- tRNA-Ala-2: tRNA-Ala [K14218]
- tRNA-Ala-3: tRNA-Ala [K14218]
- tRNA-Ala-1: tRNA-Ala [K14218]
- tRNA-Ala-4: tRNA-Ala [K14218]
- tRNA-Arg-4: tRNA-Arg [K14219]
- tRNA-Arg-9: tRNA-Arg [K14219]
- tRNA-Arg-6: tRNA-Arg [K14219]
- tRNA-Arg-8: tRNA-Arg [K14219]
- tRNA-Arg-7: tRNA-Arg [K14219]
- tRNA-Arg-5: tRNA-Arg [K14219]
- tRNA-Arg-3: tRNA-Arg [K14219]
- tRNA-Arg-1: tRNA-Arg [K14219]
- tRNA-Arg-2: tRNA-Arg [K14219]
- tRNA-Asn-1: tRNA-Asn [K14220]
- tRNA-Asn-4: tRNA-Asn [K14220]
- tRNA-Asn-2: tRNA-Asn [K14220]
- tRNA-Asn-3: tRNA-Asn [K14220]
- tRNA-Asn-5: tRNA-Asn [K14220]
- tRNA-Asp-1: tRNA-Asp [K14221]
- tRNA-Asp-2: tRNA-Asp [K14221]
- tRNA-Asp-4: tRNA-Asp [K14221]
- tRNA-Asp-6: tRNA-Asp [K14221]
- tRNA-Asp-3: tRNA-Asp [K14221]
- tRNA-Asp-5: tRNA-Asp [K14221]
- tRNA-Cys-3: tRNA-Cys [K14222]
- tRNA-Cys-1: tRNA-Cys [K14222]
- tRNA-Cys-2: tRNA-Cys [K14222]
- tRNA-Gln-1: tRNA-Gln [K14223]
- tRNA-Gln-4: tRNA-Gln [K14223]
- tRNA-Gln-2: tRNA-Gln [K14223]
- tRNA-Gln-3-1: tRNA-Gln [K14223]
- tRNA-Gln-3-2: tRNA-Gln [K14223]
- tRNA-Glu-1: tRNA-Glu [K14224]
- tRNA-Glu-7: tRNA-Glu [K14224]
- tRNA-Glu-4: tRNA-Glu [K14224]
- tRNA-Glu-6: tRNA-Glu [K14224]
- tRNA-Glu-2: tRNA-Glu [K14224]
- tRNA-Glu-3: tRNA-Glu [K14224]
- tRNA-Glu-5: tRNA-Glu [K14224]
- tRNA-Gly-1: tRNA-Gly [K14225]
- tRNA-Gly-4: tRNA-Gly [K14225]
- tRNA-Gly-6: tRNA-Gly [K14225]
- tRNA-Gly-8: tRNA-Gly [K14225]
- tRNA-Gly-3: tRNA-Gly [K14225]
- tRNA-Gly-5: tRNA-Gly [K14225]
- tRNA-Gly-2: tRNA-Gly [K14225]
- tRNA-Gly-7: tRNA-Gly [K14225]
- tRNA-Gly-10: tRNA-Gly [K14225]
- tRNA-Gly-9: tRNA-Gly [K14225]
- tRNA-His-1: tRNA-His [K14226]
- tRNA-His-2: tRNA-His [K14226]
- tRNA-Ile-1: tRNA-Ile [K14227]
- tRNA-Ile-2: tRNA-Ile [K14227]
- tRNA-Leu-12: tRNA-Leu [K14228]
- tRNA-Leu-8: tRNA-Leu [K14228]
- tRNA-Leu-2: tRNA-Leu [K14228]
- tRNA-Leu-3: tRNA-Leu [K14228]
- tRNA-Leu-5: tRNA-Leu [K14228]
- tRNA-Leu-7: tRNA-Leu [K14228]
- tRNA-Leu-4: tRNA-Leu [K14228]
- tRNA-Leu-6: tRNA-Leu [K14228]
- tRNA-Leu-9: tRNA-Leu [K14228]
- tRNA-Leu-10: tRNA-Leu [K14228]
- tRNA-Leu-11: tRNA-Leu [K14228]
- tRNA-Leu-1: tRNA-Leu [K14228]
- tRNA-Lys-1: tRNA-Lys [K14229]
- tRNA-Lys-2: tRNA-Lys [K14229]
- tRNA-Lys-5: tRNA-Lys [K14229]
- tRNA-Lys-3: tRNA-Lys [K14229]
- tRNA-Lys-4: tRNA-Lys [K14229]
- tRNA-Met-10: tRNA-Met [K14230]
- tRNA-Met-8: tRNA-Met [K14230]
- tRNA-Met-6: tRNA-Met [K14230]
- tRNA-Met-5: tRNA-Met [K14230]
- tRNA-Met-9: tRNA-Met [K14230]
- tRNA-Met-7: tRNA-Met [K14230]
- tRNA-Met-2: tRNA-Met [K14230]
- tRNA-Met-4: tRNA-Met [K14230]
- tRNA-Met-3: tRNA-Met [K14230]
- tRNA-Met-1: tRNA-Met [K14230]
- tRNA-Phe-1: tRNA-Phe [K14231]
- tRNA-Phe-2: tRNA-Phe [K14231]
- tRNA-Phe-3: tRNA-Phe [K14231]
- tRNA-Phe-4: tRNA-Phe [K14231]
- tRNA-Pro-4: tRNA-Pro [K14232]
- tRNA-Pro-2: tRNA-Pro [K14232]
- tRNA-Pro-3: tRNA-Pro [K14232]
- tRNA-Pro-1: tRNA-Pro [K14232]
- tRNA-Ser-1: tRNA-Ser [K14233]
- tRNA-Ser-7: tRNA-Ser [K14233]
- tRNA-Ser-2: tRNA-Ser [K14233]
- tRNA-Ser-6: tRNA-Ser [K14233]
- tRNA-Ser-3: tRNA-Ser [K14233]
- tRNA-Ser-4: tRNA-Ser [K14233]
- tRNA-Ser-5: tRNA-Ser [K14233]
- tRNA-Thr-4: tRNA-Thr [K14234]
- tRNA-Thr-6: tRNA-Thr [K14234]
- tRNA-Thr-3: tRNA-Thr [K14234]
- tRNA-Thr-2: tRNA-Thr [K14234]
- tRNA-Thr-1: tRNA-Thr [K14234]
- tRNA-Thr-5: tRNA-Thr [K14234]
- tRNA-Trp-1: tRNA-Trp [K14235]
- tRNA-Trp-2: tRNA-Trp [K14235]
- tRNA-Tyr-2: tRNA-Tyr [K14236]
- tRNA-Tyr-1: tRNA-Tyr [K14236]
- tRNA-Val-1: tRNA-Val [K14237]
- tRNA-Val-2: tRNA-Val [K14237]
- tRNA-Val-5: tRNA-Val [K14237]
- tRNA-Val-7: tRNA-Val [K14237]
- tRNA-Val-6: tRNA-Val [K14237]
- tRNA-Val-3: tRNA-Val [K14237]
- tRNA-Val-4: tRNA-Val [K14237]

## Compounds on the reference map, across all species
L-Glutamate; Glycine; L-Alanine; L-Lysine; L-Aspartate; L-Arginine; L-Glutamine; L-Serine; L-Methionine; L-Tryptophan; L-Phenylalanine; L-Tyrosine; L-Cysteine; Tetrahydrofolate; L-Leucine; L-Histidine; L-Proline; L-Asparagine; L-Valine; L-Threonine; 10-Formyltetrahydrofolate; L-Isoleucine; L-Alanyl-tRNA; O-Phospho-L-serine; L-Lysyl-tRNA; L-Leucyl-tRNA; L-Arginyl-tRNA(Arg); Glutaminyl-tRNA; Glycyl-tRNA(Gly); L-Methionyl-tRNA; L-Seryl-tRNA(Ser); L-Valyl-tRNA(Val); L-Prolyl-tRNA(Pro); L-Tyrosyl-tRNA(Tyr); L-Aspartyl-tRNA(Asp); L-Glutamyl-tRNA(Glu); L-Histidyl-tRNA(His); L-Threonyl-tRNA(Thr); L-Cysteinyl-tRNA(Cys); L-Isoleucyl-tRNA(Ile); N-Formylmethionyl-tRNA; L-Asparaginyl-tRNA(Asn); L-Phenylalanyl-tRNA(Phe); L-Tryptophanyl-tRNA(Trp); L-Glutamyl-tRNA(Gln); L-Aspartyl-tRNA(Asn); L-Seryl-tRNA(Sec); L-Selenocysteinyl-tRNA(Sec); L-Pyrrolysine; O-Phosphoseryl-tRNA(Sec); O-Phosphoseryl-tRNA(Cys); L-Pyrrolysyl-tRNA(Pyl)

This pathway is Aminoacyl-tRNA biosynthesis - Vibrio vulnificus YJ016.
KEGG pathway vvy00970
Class: Genetic Information Processing > Translation
